One subsystem of NT5038 (franciscozorrilla/melanie_screen_GEMs), a genome-scale metabolic model of an organism or community that the file does not name: 6 reactions and 4 genes.
The model file names no subsystems; reactions are grouped by the subsystem or pathway that their identifiers have in BiGG, VMH, KEGG or MetaCyc, so a group may be only a fragment of its pathway.

1. Methylglyoxal synthase, EC 4.2.3.3
   Dihydroxyacetone phosphate -> Methylglyoxal + Phosphate  (cytosol)
   Genes: none (spontaneous)

2. Aldose reductase (methylglyoxal), EC 1.1.1.-
   H+ + Methylglyoxal + NADPH -> Acetol + NADP+  (cytosol)
   Genes: NZ_LR793266_1_358

3. D-Lactaldehyde:NAD+ 1-oxidoreductase, EC 1.1.1.79
   H+ + Methylglyoxal + NADH -> D-Lactaldehyde + NAD+  (cytosol)
   Genes: NZ_LR793266_1_1226

4. Lacaldehyde reductase (R-propane-1,2-diol forming), EC 1.1.1.77
   H+ + D-Lactaldehyde + NADH <-> (R)-Propane-1,2-diol + NAD+  (cytosol)

5. Lactoylglutathione lyase, EC 4.4.1.5
   Reduced glutathione + Methylglyoxal -> (R)-S-Lactoylglutathione  (cytosol)
   Genes: NZ_LR793266_1_1398

6. Hydroxyacylglutathione hydrolase, EC 3.1.2.6
   H2O + (R)-S-Lactoylglutathione -> Reduced glutathione + H+ + D-Lactate  (cytosol)
   Genes: NZ_LR793266_1_1053

Subsystem: Methylglyoxal Metabolism